Cardiolipin Biosynthesis CL(i-12:0/i-19:0/i-12:0/a-13:0) (SMP0053433, PW054341)

Organism: Homo sapiens
Category: Disease

Description:
Cardiolipin (CL) is an important component of the inner mitochondrial membrane where it constitutes about 20% of the total lipid composition. It is essential for the optimal function of numerous enzymes that are involved in mitochondrial energy metabolism. (Wikipedia) Cardiolipin biosynthesis occurs mainly in the mitochondria, but there also exists an alternative synthesis route for CDP-diacylglycerol that takes place in the endoplasmic reticulum. This second route may supplement this pathway. All membrane-localized enzymes are coloured dark green in the image. First, dihydroxyacetone phosphate (or glycerone phosphate) from glycolysis is used by the cytosolic enzyme glycerol-3-phosphate dehydrogenase [NAD(+)] to synthesize sn-glycerol 3-phosphate. Second, the mitochondrial outer membrane enzyme glycerol-3-phosphate acyltransferase esterifies an acyl-group to the sn-1 position of sn-glycerol 3-phosphate to form 1-acyl-sn-glycerol 3-phosphate (lysophosphatidic acid or LPA). Third, the enzyme 1-acyl-sn-glycerol-3-phosphate acyltransferase converts LPA into phosphatidic acid (PA or 1,2-diacyl-sn-glycerol 3-phosphate) by esterifying an acyl-group to the sn-2 position of the glycerol backbone. PA is then transferred to the inner mitochondrial membrane to continue cardiolipin synthesis. Fourth, magnesium-dependent phosphatidate cytidylyltransferase catalyzes the conversion of PA into CDP-diacylglycerol. Fifth, CDP-diacylglycerol--glycerol-3-phosphate 3-phosphatidyltransferase synthesizes phosphatidylglycerophosphate (PGP). Sixth, phosphatidylglycerophosphatase and protein-tyrosine phosphatase dephosphorylates PGP to form phosphatidylglycerol (PG). Last, cardiolipin synthase catalyzes the synthesis of cardiolipin by transferring a phosphatidyl group from a second CDP-diacylglycerol to PG. It requires a divalent metal cation cofactor. Newly synthesized cardiolipins undergo remodeling, a process carried out by the enzyme tafazzin. A mutated tafazzin gene disrupts this post-synthetic remodeling and causes Barth syndrome (BTHS), an X-linked human disease (PMID: 16973164). BTHS patients seem to lack acyl specificity and consequently, many potential cardiolipin species can exist (PMID: 16226238).

Reactions:
1. NADH + Dihydroxyacetone phosphate + Hydrogen Ion => NAD + Glycerol 3-phosphate; enzyme: Glycerol-3-phosphate dehydrogenase [NAD(+)], cytoplasmic (GPD1)
2. Isododecanoyl-CoA + Glycerol 3-phosphate => Coenzyme A + LPA(i-12:0/0:0); enzyme: Glycerol-3-phosphate acyltransferase 1, mitochondrial (GPAM)
3. LPA(i-12:0/0:0) + Isononadecanoyl-CoA => Coenzyme A + PA(i-12:0/i-19:0); enzyme: 1-acyl-sn-glycerol-3-phosphate acyltransferase epsilon (AGPAT5)
4. Cytidine triphosphate + PA(i-12:0/i-19:0) => CDP-DG(i-12:0/i-19:0) + Pyrophosphate; enzyme: Phosphatidate cytidylyltransferase 2 (CDS2); EC 2.7.7.41
5. CDP-DG(i-12:0/i-19:0) + Glycerol 3-phosphate => Cytidine monophosphate + PGP(i-12:0/i-19:0); enzyme: CDP-diacylglycerol--glycerol-3-phosphate 3-phosphatidyltransferase, mitochondrial (PGS1); EC 2.7.8.5
6. Water + PGP(i-12:0/i-19:0) => PG(i-12:0/i-19:0) + Phosphate; enzyme: Phosphatidylglycerophosphatase and protein-tyrosine phosphatase 1 (PTPMT1)
7. CDP-DG(i-12:0/a-13:0) + PG(i-12:0/i-19:0) => Cytidine monophosphate + CL(i-12:0/i-19:0/i-12:0/a-13:0); enzyme: Cardiolipin synthase (CRLS1)

Linked pathways:
Glycolysis via Dihydroxyacetone phosphate

Proteins:
Phosphatidate cytidylyltransferase 2 (CDS2, O95674); Cardiolipin synthase (CRLS1, Q9UJA2); CDP-diacylglycerol--glycerol-3-phosphate 3-phosphatidyltransferase, mitochondrial (PGS1, Q32NB8); Glycerol-3-phosphate acyltransferase 1, mitochondrial (GPAM, Q9HCL2); Glycerol-3-phosphate dehydrogenase [NAD(+)], cytoplasmic (GPD1, P21695); Phosphatidylglycerophosphatase and protein-tyrosine phosphatase 1 (PTPMT1, Q8WUK0); 1-acyl-sn-glycerol-3-phosphate acyltransferase epsilon (AGPAT5, Q9NUQ2)

Metabolites:
CDP-DG(i-12:0/a-13:0); CDP-DG(i-12:0/i-19:0); CL(i-12:0/i-19:0/i-12:0/a-13:0); Coenzyme A; Cytidine monophosphate; Cytidine triphosphate; Dihydroxyacetone phosphate; Glycerol 3-phosphate; Hydrogen Ion; Isododecanoyl-CoA; Isononadecanoyl-CoA; LPA(i-12:0/0:0); NAD; NADH; PA(i-12:0/i-19:0); PG(i-12:0/i-19:0); PGP(i-12:0/i-19:0); Phosphate; Pyrophosphate; Water

References:
PMID 16678169, PMID 21173190, PMID 22409430, PMID 18238778, PMID 16460752, PMID 24549054, PMID 7772607, PMID 14702039, PMID 17974005